One subsystem of 1496.3082.PATRIC.KEGGprot.bhi (csbl/cdifficile_diet_interactions), a genome-scale metabolic model of an organism or community that the file does not name: 73 reactions and 84 genes.
The model file names no subsystems; reactions are grouped by the subsystem or pathway that their identifiers have in BiGG, VMH, KEGG or MetaCyc, so a group may be only a fragment of its pathway.
Identifiers like dvn:HQ394_03370 are KEGG genes, often of other species, which seem to stand in for this genome's matching genes.

1. Sulfate Adenylyltransferase, EC 2.7.7.4
   APS + PPi -> Sulfate + ATP  (cytosol)
   Genes: dvn:HQ394_03370 or cace:CACET_c13400 or age:AA314_06455 or azz:DEW08_13305 or siw:GH266_22410 or ebi:EbC_35320

2. Adenylylsulfate Kinase, EC 2.7.1.25
   ATP + APS <-> 3-phosphoadenylylsulfate + ADP + H+  (cytosol)
   Genes: dvn:HQ394_03370 or cace:CACET_c13400 or age:AA314_06455 or azz:DEW08_13305 or siw:GH266_22410

3. 2'-Deoxyinosine-5'-triphosphate pyrophosphohydrolase, EC 3.6.1.-, 3.6.1.19
   dITP + H2O -> dIMP + PPi + 2 H+  (cytosol)
   Genes: fat:DVK85_12320 or ntr:B0W44_04475 or cst:CLOST_0588

4. GTP diphosphohydrolase (diphosphate-forming), EC 3.6.1.19, 3.6.1.8
   H2O + GTP -> PPi + 2 H+ + GMP  (cytosol)
   Genes: fat:DVK85_12320 or ntr:B0W44_04475 or cst:CLOST_0588

5. 5'-AMP nucleotidase, EC 3.1.3.5
   H2O + GMP <-> Phosphate + Guanosine  (cytosol)
   Genes: tco:Theco_1499 or caqu:CAQU_08040 or pms:KNP414_06326 or cck:Ccar_23420 or cdf:CD630_25370

6. Guanosine ribohydrolase, EC 3.2.2.1
   H2O + Guanosine <-> Guanine + beta-D-Ribofuranose  (cytosol)
   Genes: cdc:CD196_1605

7. Diphosphate 5-Phospho-Alpha-D-Ribosyltransferase, EC 2.4.2.22, 2.4.2.7, 2.4.2.8
   Guanine + PRPP -> PPi + H+ + GMP  (cytosol)
   Genes: cdf:CD630_27450 or syf:Synpcc7942_2454 or cdf:CD630_26910 or esg:EsVE80_15250 or cdf:CD630_23300 or cdf:CD630_32310

8. Guanylate Kinase, EC 2.7.4.8
   ATP + H+ + GMP <-> ADP + GDP  (cytosol)
   Genes: cdf:CD630_25880

9. Purine Nucleoside Phosphorylase, EC 2.4.2.1, 2.4.2.15
   Guanine + Ribose 1-phosphate -> Phosphate + Guanosine  (cytosol)
   Genes: cdf:CD630_16600 or cdc:CD196_1084 or ols:Olsu_1422

10. Deoxyguanosine:orthophosphate ribosyltransferase, EC 2.4.2.1, 2.4.2.4
   Guanine + deoxyribose-1-phosphate -> Phosphate + Deoxyguanosine  (cytosol)
   Genes: cdc:CD196_1084 or ols:Olsu_1422

11. Guanine Deaminase, EC 3.5.4.3
   H2O + H+ + Guanine -> NH3 + XAN  (cytosol)
   Genes: cdc:CD196_1585

12. Xanthine Dehydrogenase, EC 1.1.1.204, 1.17.1.4
   XAN + H2O + NAD <-> Urate + NADH + H+  (cytosol)
   Genes: sgp:SpiGrapes_1153 or azl:AZL_c04690 or ssm:Spirs_2729 or rob:CK5_30690 or mta:Moth_1999

13. Urate,Nadh:Oxygen Oxidoreductase (5-Hydroxyisourate Forming), EC 1.14.13.113
   O2 + NADH + H+ + Urate -> 5-Hydroxyisourate + H2O + NAD  (cytosol)
   Genes: kgy:EHF36_08190

14. Hypoxanthine:Nad+ Oxidoreductase, EC 1.17.1.4
   HYXN + H2O + NAD <-> NADH + H+ + XAN  (cytosol)
   Genes: sgp:SpiGrapes_1153 or azl:AZL_c04690 or ssm:Spirs_2729 or rob:CK5_30690 or mta:Moth_1999

15. Xanthosine:Orthophosphate Ribosyltransferase, EC 2.4.2.-, 2.4.2.1
   XAN + Ribose 1-phosphate -> Phosphate + Xanthosine  (cytosol)
   Genes: cdf:CD630_16600 or cdc:CD196_1084 or ols:Olsu_1422

16. RXN0-363, EC 3.2.2.1, 3.2.2.8
   H2O + Xanthosine <-> D-Ribose + XAN  (cytosol)
   Genes: cdc:CD196_1605

17. Xmp:Pyrophosphate Phosphoribosyltransferase, EC 2.4.2.22, 2.4.2.8
   PRPP + XAN -> PPi + H+ + XMP  (cytosol)
   Genes: cdf:CD630_26910 or esg:EsVE80_15250 or cdf:CD630_23300 or cdf:CD630_32310

18. Xanthosine 5'-Phosphate Phosphohydrolase, EC 3.1.3.5
   H2O + XMP -> Xanthosine + Phosphate  (cytosol)
   Genes: tco:Theco_1499 or caqu:CAQU_08040 or pms:KNP414_06326 or cck:Ccar_23420 or cdf:CD630_25370

19. IMP dehydrogenase, EC 1.1.1.205
   H2O + NAD + IMP <-> NADH + H+ + XMP  (cytosol)
   Genes: mfs:MFS40622_0148 or mru:mru_1208 or cdf:CD630_23350 or nir:NSED_00660 or mka:MK1600

20. Gmp Synthetase, EC 6.3.4.1, 6.3.5.2
   ATP + NH3 + XMP -> PPi + AMP + 3 H+ + GMP  (cytosol)
   Genes: cdf:CD630_01980

21. GMP synthase, EC 6.3.5.2
   H2O + ATP + L-Glutamine + XMP -> PPi + AMP + L-Glutamate + 3 H+ + GMP  (cytosol)
   Genes: cdf:CD630_01980

22. Inosinase, EC 3.2.2.1, 3.2.2.2
   H2O + Inosine <-> HYXN + beta-D-Ribofuranose  (cytosol)
   Genes: cdc:CD196_1605

23. Inosine:Phosphate Alpha-D-Ribosyltransferase, EC 2.4.2.1, 2.4.2.15
   HYXN + Ribose 1-phosphate -> Phosphate + Inosine  (cytosol)
   Genes: cdf:CD630_16600 or cdc:CD196_1084 or ols:Olsu_1422

24. 5'-AMP nucleotidase, EC 3.1.3.5, 3.1.3.99
   H2O + IMP <-> Inosine + Phosphate  (cytosol)
   Genes: tco:Theco_1499 or caqu:CAQU_08040 or pms:KNP414_06326 or cck:Ccar_23420 or cdf:CD630_25370

25. Adenosine Deaminase, EC 3.5.4.4
   H2O + H+ + Adenosine <-> NH3 + Inosine  (cytosol)
   Genes: cdf:CD630_17470

26. Hypoxanthine Phosphoribosyltransferase, EC 2.4.2.8
   PRPP + HYXN -> PPi + H+ + IMP  (cytosol)
   Genes: cdf:CD630_26910 or cdf:CD630_32310

27. ADENYLOSUCCINATE-SYNTHASE-RXN, EC 6.3.4.4
   GTP + L-Aspartate + IMP -> Adenylosuccinate + Phosphate + GDP + 2 H+  (cytosol)
   Genes: cdf:CD630_36550

28. 6-N-(1,2-dicarboxyethyl)AMP AMP-lyase, EC 4.3.2.2
   Adenylosuccinate <-> AMP + Fumarate  (cytosol)
   Genes: cdf:CD630_13340

29. 6-N-(1,2-Dicarboxyethyl)Amp Amp-Lyase, EC 4.3.2.2
   SAICAR <-> Fumarate + AICAR  (cytosol)
   Genes: cdf:CD630_13340

30. 10-Formyltetrahydrofolate:5'-phosphoribosyl-5-amino-4-, EC 2.1.2.3
   AICAR + 10-Formyltetrahydrofolate <-> FAICAR + Tetrahydrofolate  (cytosol)
   Genes: cdf:CD630_08410 or lld:P620_08300 or cdf:CD630_02230

31. Phosphoribosylglycinamide Formyltransferase, EC 2.1.2.2
   GAR + 10-Formyltetrahydrofolate <-> H+ + Tetrahydrofolate + N-Formyl-GAR  (cytosol)
   Genes: cdf:CD630_02220

32. Phosphoribosylformylglycinamidine Synthase, EC 6.3.5.3
   N-Formyl-GAR + H2O + ATP + L-Glutamine -> 5'-Phosphoribosylformylglycinamidine + ADP + Phosphate + L-Glutamate + H+  (cytosol)
   Genes: hco:LOKO_01542 or cdf:CD630_02250

33. Phosphoribosylformylglycinamidine Cyclo-Ligase, EC 6.3.3.1
   ATP + 5'-Phosphoribosylformylglycinamidine <-> AIR + ADP + Phosphate + H+  (cytosol)
   Genes: erm:EYR00_11420 or bpro:PMF13cell1_05378 or clt:CM240_2724 or cdf:CD630_02210

34. IMP 1,2-hydrolase (decyclizing), EC 2.1.2.3, 3.5.4.10
   FAICAR -> IMP + H2O  (cytosol)
   Genes: cdf:CD630_08410 or lld:P620_08300 or cdf:CD630_02230

35. Adenine aminohydrolase, EC 3.5.4.2
   H2O + H+ + Adenine <-> NH3 + HYXN  (cytosol)
   Genes: cdc:CD196_1740

36. Deoxyinosine:orthophosphate ribosyltransferase, EC 2.4.2.1, 2.4.2.4
   HYXN + deoxyribose-1-phosphate -> Deoxyinosine + Phosphate  (cytosol)
   Genes: cdc:CD196_1084 or ols:Olsu_1422

37. Deoxyadenosine Aminohydrolase, EC 3.5.4.4
   H2O + H+ + Deoxyadenosine <-> NH3 + Deoxyinosine  (cytosol)
   Genes: cdf:CD630_17470

38. N-Ribosyladenine Ribohydrolase, EC 3.2.2.1, 3.2.2.7
   H2O + Adenosine <-> Adenine + beta-D-Ribofuranose  (cytosol)
   Genes: cdc:CD196_1605

39. ADENPRIBOSYLTRAN-RXN, EC 2.4.2.7, 2.4.2.8
   Adenine + PRPP -> PPi + AMP + H+  (cytosol)
   Genes: cdf:CD630_27450 or syf:Synpcc7942_2454 or cdf:CD630_26910 or cdf:CD630_32310

40. Purine Nucleoside Phosphorylase, EC 2.4.2.1
   Phosphate + Adenosine <-> Adenine + Ribose 1-phosphate  (cytosol)
   Genes: cdf:CD630_16600 or cdc:CD196_1084 or ols:Olsu_1422

41. Deoxyadenosine:orthophosphate ribosyltransferase, EC 2.4.2.1
   Adenine + deoxyribose-1-phosphate -> Phosphate + Deoxyadenosine  (cytosol)
   Genes: cdc:CD196_1084 or ols:Olsu_1422

42. ATP:deoxyadenosine 5'-phosphotransferase, EC 2.7.1.76
   ATP + Deoxyadenosine <-> ADP + H+ + dAMP  (cytosol)

43. 2'-Deoxyadenosine 5'-monophosphate phosphohydrolase, EC 3.1.3.5
   dAMP + H2O -> Deoxyadenosine + Phosphate  (cytosol)
   Genes: tco:Theco_1499 or caqu:CAQU_08040 or pms:KNP414_06326 or cck:Ccar_23420 or cdf:CD630_25370

44. Atp:Damp Phosphotransferase, EC 2.7.4.11, 2.7.4.3
   ATP + H+ + dAMP <-> ADP + dADP  (cytosol)
   Genes: cdc:CD196_0100

45. dATP:pyruvate 2-O-phosphotransferase, EC 2.7.1.40
   dADP + Phosphoenolpyruvate + H+ <-> dATP + Pyruvate  (cytosol)
   Genes: cdc:CD196_3170

46. 2'-Deoxyguanosine 5'-triphosphate diphosphohydrolase, EC 3.6.1.-, 3.6.1.19
   dGTP + H2O -> dGMP + PPi + 2 H+  (cytosol)
   Genes: fat:DVK85_12320 or ntr:B0W44_04475 or cst:CLOST_0588

47. 2'-Deoxyguanosine 5'-monophosphate phosphohydrolase, EC 3.1.3.5
   H2O + dGMP -> Deoxyguanosine + Phosphate  (cytosol)
   Genes: tco:Theco_1499 or caqu:CAQU_08040 or pms:KNP414_06326 or cck:Ccar_23420 or cdf:CD630_25370

48. Dgmp Phosphotransferase, EC 2.7.4.12, 2.7.4.8
   ATP + H+ + dGMP <-> ADP + dGDP  (cytosol)
   Genes: cdf:CD630_25880

49. Inosine 5'-triphosphate pyrophosphohydrolase, EC 3.6.1.-, 3.6.1.19, 3.6.1.8
   ITP + H2O -> PPi + 2 H+ + IMP  (cytosol)
   Genes: fat:DVK85_12320 or ntr:B0W44_04475 or cst:CLOST_0588

50. 1-(5'-Phosphoribosyl)-5-Amino-4-Imidazolecarboxamide:Pyrophosphate Phosphoribosyltransferase, EC 2.4.2.7
   5-Amino-4-imidazolecarboxyamide + PRPP -> AICAR + PPi + H+  (cytosol)
   Genes: cdf:CD630_27450 or syf:Synpcc7942_2454

51. Gtp Diphosphokinase, EC 2.7.6.5
   ATP + GTP <-> Guanosine 5'-triphosphate,3'-diphosphate + AMP + 2 H+  (cytosol)
   Genes: aqt:FN924_06445 or cdf:CD630_27440 or cdf:CD630_03450

52. Guanosine-5'-Triphosphate,3'-Diphosphate Pyrophosphatase, EC 3.6.1.11, 3.6.1.40
   H2O + Guanosine 5'-triphosphate,3'-diphosphate -> Guanosine 3',5'-bis(diphosphate) + Phosphate + H+  (cytosol)
   Genes: tid:Thein_0147 or cdf:CD630_34910

53. Guanosine-3',5'-bis(diphosphate) 3'-pyrophosphohydrolase, EC 3.1.7.2
   H2O + Guanosine 3',5'-bis(diphosphate) -> PPi + GDP  (cytosol)
   Genes: cdf:CD630_27440

54. 2',3'-Cyclic GMP 3'-nucleotidohydrolase, EC 3.1.4.16
   2',3'-Cyclic GMP + H2O <-> Gp + H+  (cytosol)
   Genes: psor:RSJ16_04585 or pms:KNP414_06326 or cck:Ccar_23420 or psor:RSJ16_04590

55. 3'-nucleotidase (GMP), EC 3.1.3.6
   H2O + Gp -> Guanosine + Phosphate  (cytosol)
   Genes: psor:RSJ16_04585 or pms:KNP414_06326 or cck:Ccar_23420 or psor:RSJ16_04590

56. 2',3'-Cyclic AMP 3'-nucleotidohydrolase, EC 3.1.4.16
   2',3'-Cyclic AMP + H2O <-> 3'-AMP + H+  (cytosol)
   Genes: psor:RSJ16_04585 or pms:KNP414_06326 or cck:Ccar_23420 or psor:RSJ16_04590

57. 3'-Adenosine monophosphate phosphohydrolase, EC 3.1.3.6
   H2O + 3'-AMP -> Adenosine + Phosphate  (cytosol)
   Genes: psor:RSJ16_04585 or pms:KNP414_06326 or cck:Ccar_23420 or psor:RSJ16_04590

58. 5'-Nucleotidase, EC 3.1.3.5
   H2O + AMP -> Phosphate + Adenosine  (cytosol)
   Genes: tco:Theco_1499 or caqu:CAQU_08040 or pms:KNP414_06326 or cck:Ccar_23420 or cdf:CD630_25370

59. Adp-Ribose Pyrophosphatase, EC 3.6.1.-, 3.6.1.13, 3.6.1.21
   ADPribose + H2O -> AMP + 2 H+ + ribose-5-phosphate  (cytosol)
   Genes: mla:Mlab_0185 or cdf:CD630_17650 or cdf:CD630_12200 or erwi:GN242_01520 or cac:CA_C1854

60. P1,P4-Bis(5'-nucleosyl)-tetraphosphate nucleotidohydrolase, EC 3.6.1.17
   XppppX + H2O -> H+ + XMP + XTP  (cytosol)
   Genes: tth:TT_C1859

61. XTP pyrophosphohydrolase, EC 3.6.1.-, 3.6.1.19, 3.6.1.66
   XTP + H2O -> XMP + PPi + 2 H+  (cytosol)
   Genes: fat:DVK85_12320 or ntr:B0W44_04475 or cst:CLOST_0588

62. Bis(5'-Nucleosyl)-Tetraphosphatase (Asymmetrical), EC 3.6.1.17
   GppppG + H2O -> GTP + H+ + GMP  (cytosol)
   Genes: tth:TT_C1859

63. 5-carboxyamino-1-(5-phospho-D-ribosyl)imidazole carboxymutase, EC 5.4.99.18
   5'-Phosphoribosyl-4-carboxy-5-aminoimidazole -> 5-phosphoribosyl-5-carboxyaminoimidazole + H+  (cytosol)
   Genes: apr:Apre_1105 or cdf:CD630_02180

64. 3.6.4.9-RXN, EC 3.6.1.15, 3.6.1.3, 3.6.1.5
   H2O + ATP -> ADP + Phosphate + H+  (cytosol)
   Genes: csb:CLSA_c42790 or saf:SULAZ_1426 or aaxa:NCTC10138_00241 or cdf:CD630_21150 or cia:BEN51_12455 or ssg:Selsp_1416 or lacs:H4075_07010

65. Glutamine Ribosylpyrophosphate 5-Phosphate Amidotransferase, EC 2.4.2.14
   H2O + L-Glutamine + PRPP -> PPi + L-Glutamate + H+ + 5-Phosphoribosylamine  (cytosol)
   Genes: cdf:CD630_02200

66. Phosphoribosylglycinamide Synthetase, EC 6.3.4.13
   5-Phosphoribosylamine + ATP + Glycine -> ADP + Phosphate + H+ + GAR  (cytosol)
   Genes: cdf:CD630_02240

67. APS:ATP adenylyltransferase, EC 2.7.7.53
   ATP + APS -> Sulfate + H+ + AppppA  (cytosol)
   Genes: mets:DK389_12320

68. P1,P4-Bis(5'-Adenosyl)-Tetraphosphate Adenylohydrolase, EC 3.6.1.17, 3.6.1.61
   AppppA + H2O <-> ATP + AMP + H+  (cytosol)
   Genes: tth:TT_C1859 or dpd:Deipe_3189

69. ADP:ATP adenylyltransferase, EC 2.7.7.53
   ATP + ADP -> Phosphate + H+ + AppppA  (cytosol)
   Genes: mets:DK389_12320

70. Allantoate deiminase, EC 3.5.3.9
   Allantoate + H2O + 2 H+ <-> Ureidoglycine + CO2 + NH3  (cytosol)
   Genes: cdc:CD196_1897

71. Adenylokinase, EC 2.7.4.3
   ATP + AMP + H+ <-> 2 ADP  (cytosol)
   Genes: cdc:CD196_0100

72. Phosphoribosylaminoimidazole-Succinocarboxamide Synthetase, EC 6.3.2.6
   ATP + L-Aspartate + 5'-Phosphoribosyl-4-carboxy-5-aminoimidazole -> ADP + Phosphate + 2 H+ + SAICAR  (cytosol)
   Genes: cdf:CD630_02190 or cdf:CD630_04890

73. Bis(5'-Adenosyl)-Triphosphatase, EC 3.6.1.29
   ApppA + H2O -> ADP + AMP + H+  (cytosol)
   Genes: kdi:Krodi_0287

Genes: sgp:SpiGrapes_1153, azl:AZL_c04690, ssm:Spirs_2729, rob:CK5_30690, mta:Moth_1999, dvn:HQ394_03370, cace:CACET_c13400, age:AA314_06455, azz:DEW08_13305, siw:GH266_22410, ebi:EbC_35320, cdf:CD630_08410, lld:P620_08300, cdf:CD630_02230, fat:DVK85_12320, ntr:B0W44_04475, cst:CLOST_0588, hco:LOKO_01542, cdf:CD630_02250, kgy:EHF36_08190, cdf:CD630_27450, syf:Synpcc7942_2454, cdf:CD630_26910, cdf:CD630_32310, esg:EsVE80_15250, cdf:CD630_23300, aqt:FN924_06445, cdf:CD630_27440, cdf:CD630_03450, cdc:CD196_3170, psor:RSJ16_04585, pms:KNP414_06326, cck:Ccar_23420, psor:RSJ16_04590, tco:Theco_1499, caqu:CAQU_08040, cdf:CD630_25370, mla:Mlab_0185, cdf:CD630_17650, cdf:CD630_12200, erwi:GN242_01520, cac:CA_C1854, tth:TT_C1859, dpd:Deipe_3189, cdf:CD630_36550, cdf:CD630_02220, apr:Apre_1105, cdf:CD630_02180, csb:CLSA_c42790, saf:SULAZ_1426, aaxa:NCTC10138_00241, cdf:CD630_21150, cia:BEN51_12455, ssg:Selsp_1416, lacs:H4075_07010, erm:EYR00_11420, bpro:PMF13cell1_05378, clt:CM240_2724, cdf:CD630_02210, cdf:CD630_16600, cdc:CD196_1084, ols:Olsu_1422, mfs:MFS40622_0148, mru:mru_1208, cdf:CD630_23350, nir:NSED_00660, mka:MK1600, tid:Thein_0147, cdf:CD630_34910, cdc:CD196_1740, cdf:CD630_02240, cdf:CD630_02200, mets:DK389_12320, cdf:CD630_13340, cdf:CD630_25880, cdc:CD196_1897, cdc:CD196_0100, cdc:CD196_1605, cdf:CD630_17470, cdf:CD630_01980, cdc:CD196_1585, cdf:CD630_02190, cdf:CD630_04890, kdi:Krodi_0287

Subsystem: Purine metabolism